Transport, periplasmatic in Escherichia coli EC1863 (part 4 of 5)
Subsystem of AGORA2 Escherichia coli EC1863, a genome-scale metabolic model of Escherichia coli EC1863, version 2.01. It holds 1142 reactions.

683. beta-glucuronidase reaction product export Ketoprofen (2-(3-Benzoylphenyl)Propionic Acid), periplasmatic
   Ketoprofen (2-(3-Benzoylphenyl)Propionic Acid) [cytosol] -> Ketoprofen (2-(3-Benzoylphenyl)Propionic Acid) [periplasm]

684. Ketoprofen (2-(3-Benzoylphenyl)Propionic Acid) diffusion extracellular to periplasm
   Ketoprofen (2-(3-Benzoylphenyl)Propionic Acid) [extracellular space] <-> Ketoprofen (2-(3-Benzoylphenyl)Propionic Acid) [periplasm]

685. potassium diffusion extracellular to periplasm
   potassium [extracellular space] <-> potassium [periplasm]

686. potassium transport via uniport reversible (facilitated diffusion), periplasmatic
   potassium [periplasm] <-> potassium [cytosol]

687. potassium proton antiporter irreversible, periplasmatic
   H+ [periplasm] + potassium [cytosol] -> H+ [cytosol] + potassium [periplasm]

688. Lactulose diffusion extracellular to periplasm
   Lactulose [extracellular space] <-> Lactulose [periplasm]

689. Lactulose transport via proton symport, periplasmatic
   H+ [periplasm] + Lactulose [periplasm] <-> H+ [cytosol] + Lactulose [cytosol]

690. D-lactate diffusion extracellular to periplasm
   D-lactate [extracellular space] <-> D-lactate [periplasm]

691. D-Lactate Transport via Proton Symport, periplasmatic
   H+ [periplasm] + D-lactate [periplasm] <-> H+ [cytosol] + D-lactate [cytosol]

692. L-lactate diffusion extracellular to periplasm
   L-lactate [extracellular space] <-> L-lactate [periplasm]

693. L-Lactate Reversible Transport via Proton Symport, periplasmatic
   H+ [periplasm] + L-lactate [periplasm] <-> H+ [cytosol] + L-lactate [cytosol]

694. Lactose diffusion extracellular to periplasm
   Lactose [extracellular space] <-> Lactose [periplasm]

695. lactose transport via ABC system (import), periplasmatic
   ATP [cytosol] + H2O [cytosol] + Lactose [periplasm] -> ADP [cytosol] + H+ [cytosol] + Lactose [cytosol] + phosphate [cytosol]

696. Lactose transport via proton symport, periplasmatic
   H+ [periplasm] + Lactose [periplasm] <-> H+ [cytosol] + Lactose [cytosol]

697. L-cysteate(1-) diffusion extracellular to periplasm
   L-cysteate(1-) [extracellular space] <-> L-cysteate(1-) [periplasm]

698. L-cysteate transport via ABC system, periplasmatic
   L-cysteate(1-) [periplasm] + ATP [cytosol] + H2O [cytosol] -> L-cysteate(1-) [cytosol] + ADP [cytosol] + H+ [cytosol] + phosphate [cytosol]

699. L-leucine diffusion extracellular to periplasm
   L-leucine [extracellular space] <-> L-leucine [periplasm]

700. L-leucine transport via ABC system, periplasmatic
   ATP [cytosol] + H2O [cytosol] + L-leucine [periplasm] -> ADP [cytosol] + H+ [cytosol] + L-leucine [cytosol] + phosphate [cytosol]

701. L-leucine reversible transport via proton symport, periplasmatic
   H+ [periplasm] + L-leucine [periplasm] <-> H+ [cytosol] + L-leucine [cytosol]

702. Transport of L-Leucine via Sodium Symport, periplasmatic
   L-leucine [periplasm] + Sodium [periplasm] -> L-leucine [cytosol] + Sodium [cytosol]

703. beta-glucuronidase reaction product export Losartan-E3174/ losartan-M6, periplasmatic
   Losartan-E3174/ losartan-M6 [cytosol] -> Losartan-E3174/ losartan-M6 [periplasm]

704. Losartan-E3174/ losartan-M6 diffusion extracellular to periplasm
   Losartan-E3174/ losartan-M6 [extracellular space] <-> Losartan-E3174/ losartan-M6 [periplasm]

705. Losartan-N1-glucuronide diffusion extracellular to periplasm
   Losartan-N1-glucuronide [extracellular space] <-> Losartan-N1-glucuronide [periplasm]

706. Glucuronate transport in via proton symport Losartan-N1-glucuronide, periplasmatic
   H+ [periplasm] + Losartan-N1-glucuronide [periplasm] -> H+ [cytosol] + Losartan-N1-glucuronide [cytosol]

707. Losartan-M4 (glucuronide derivative) diffusion extracellular to periplasm
   Losartan-M4 (glucuronide derivative) [extracellular space] <-> Losartan-M4 (glucuronide derivative) [periplasm]

708. Glucuronate transport in via proton symport Losartan-M4 (glucuronide derivative), periplasmatic
   H+ [periplasm] + Losartan-M4 (glucuronide derivative) [periplasm] -> H+ [cytosol] + Losartan-M4 (glucuronide derivative) [cytosol]

709. Losartan-N2-glucuronide / Losartan-M7 diffusion extracellular to periplasm
   Losartan-N2-glucuronide / Losartan-M7 [extracellular space] <-> Losartan-N2-glucuronide / Losartan-M7 [periplasm]

710. Glucuronate transport in via proton symport Losartan-N2-glucuronide / Losartan-M7, periplasmatic
   H+ [periplasm] + Losartan-N2-glucuronide / Losartan-M7 [periplasm] -> H+ [cytosol] + Losartan-N2-glucuronide / Losartan-M7 [cytosol]

711. beta-glucuronidase reaction product export Losartan, periplasmatic
   Losartan [cytosol] -> Losartan [periplasm]

712. Losartan diffusion extracellular to periplasm
   Losartan [extracellular space] <-> Losartan [periplasm]

713. Glycodeoxycholic Acid diffusion extracellular to periplasm
   Glycodeoxycholic Acid [extracellular space] <-> Glycodeoxycholic Acid [periplasm]

714. Maltohexaose diffusion extracellular to periplasm
   Maltohexaose [extracellular space] <-> Maltohexaose [periplasm]

715. maltohexaose transport via ABC system, periplasmatic
   ATP [cytosol] + H2O [cytosol] + Maltohexaose [periplasm] -> ADP [cytosol] + H+ [cytosol] + Maltohexaose [cytosol] + phosphate [cytosol]

716. maltotriose diffusion extracellular to periplasm
   maltotriose [extracellular space] <-> maltotriose [periplasm]

717. Maltotriose transport via ABC system, periplasmatic, EC 3.6.3
   ATP [cytosol] + H2O [cytosol] + maltotriose [periplasm] -> ADP [cytosol] + H+ [cytosol] + maltotriose [cytosol] + phosphate [cytosol]

718. Maltose diffusion extracellular to periplasm
   Maltose [extracellular space] <-> Maltose [periplasm]

719. maltose transport via ABC system, periplasmatic, EC 3.6.3.19
   ATP [cytosol] + H2O [cytosol] + Maltose [periplasm] -> ADP [cytosol] + H+ [cytosol] + Maltose [cytosol] + phosphate [cytosol]

720. maltose transport via PEP:Pyr PTS, periplasmatic
   Maltose [periplasm] + Phosphoenolpyruvate [cytosol] -> Maltose 6-phosphate [cytosol] + Pyruvate [cytosol]

721. (S)-malate(2-) diffusion extracellular to periplasm
   L-malate [extracellular space] <-> L-malate [periplasm]

722. Malate transport via proton symport (2 H), periplasmatic
   2 H+ [periplasm] + L-malate [periplasm] -> 2 H+ [cytosol] + L-malate [cytosol]

723. L-malate reversible transport via proton symport, periplasmatic
   H+ [periplasm] + L-malate [periplasm] <-> H+ [cytosol] + L-malate [cytosol]

724. D-Mannose 6-phosphate diffusion extracellular to periplasm
   D-Mannose 6-phosphate [extracellular space] <-> D-Mannose 6-phosphate [periplasm]

725. Mannose-6-phosphate transport via phosphate antiport, periplasmatic
   D-Mannose 6-phosphate [periplasm] + 2 phosphate [cytosol] -> D-Mannose 6-phosphate [cytosol] + 2 phosphate [periplasm]

726. mannotriose (beta-1,4) diffusion extracellular to periplasm
   mannotriose (beta-1,4) [extracellular space] <-> mannotriose (beta-1,4) [periplasm]

727. mannotriose transport via ABC transporter, periplasmatic
   ATP [cytosol] + H2O [cytosol] + mannotriose (beta-1,4) [periplasm] -> ADP [cytosol] + H+ [cytosol] + mannotriose (beta-1,4) [cytosol] + phosphate [cytosol]

728. D-Mannose diffusion extracellular to periplasm
   D-Mannose [extracellular space] <-> D-Mannose [periplasm]

729. mannose transport via ABC transporter, periplasmatic
   ATP [cytosol] + H2O [cytosol] + D-Mannose [periplasm] -> ADP [cytosol] + H+ [cytosol] + D-Mannose [cytosol] + phosphate [cytosol]

730. D-mannose transport via PEP:Pyr PTS, periplasmatic
   D-Mannose [periplasm] + Phosphoenolpyruvate [cytosol] -> D-Mannose 6-phosphate [cytosol] + Pyruvate [cytosol]

731. Midazolam-Glucuronide diffusion extracellular to periplasm
   Midazolam-Glucuronide [extracellular space] <-> Midazolam-Glucuronide [periplasm]

732. Glucuronate transport in via proton symport Midazolam-glucuronide, periplasmatic
   H+ [periplasm] + Midazolam-Glucuronide [periplasm] -> H+ [cytosol] + Midazolam-Glucuronide [cytosol]

733. Midazolam Glucuronide diffusion extracellular to periplasm
   Midazolam Glucuronide [extracellular space] <-> Midazolam Glucuronide [periplasm]

734. Glucuronate transport in via proton symport Midazolam Glucuronide, periplasmatic
   H+ [periplasm] + Midazolam Glucuronide [periplasm] -> H+ [cytosol] + Midazolam Glucuronide [cytosol]

735. beta-glucuronidase reaction product export Midazolam, periplasmatic
   Midazolam [cytosol] -> Midazolam [periplasm]

736. Midazolam diffusion extracellular to periplasm
   Midazolam [extracellular space] <-> Midazolam [periplasm]

737. Melibiose diffusion extracellular to periplasm
   Melibiose [extracellular space] <-> Melibiose [periplasm]

738. Melibiose transport in via symport, reversible, periplasmatic
   H+ [periplasm] + Melibiose [periplasm] <-> H+ [cytosol] + Melibiose [cytosol]

739. methanol diffusion extracellular to periplasm
   methanol [extracellular space] <-> methanol [periplasm]

740. Methanol Diffusion, periplasmatic
   methanol [periplasm] <-> methanol [cytosol]

741. L-methionyl-L-alanine diffusion extracellular to periplasm
   L-methionyl-L-alanine [extracellular space] <-> L-methionyl-L-alanine [periplasm]

742. L-methionyl-L-alanine transport via ABC system, periplasmatic
   ATP [cytosol] + H2O [cytosol] + L-methionyl-L-alanine [periplasm] -> ADP [cytosol] + H+ [cytosol] + L-methionyl-L-alanine [cytosol] + phosphate [cytosol]

743. L-methionine-R-sulfoxide diffusion extracellular to periplasm
   L-methionine-R-sulfoxide [extracellular space] <-> L-methionine-R-sulfoxide [periplasm]

744. L-methionine R-oxide transport via ABC system, periplasmatic
   ATP [cytosol] + H2O [cytosol] + L-methionine-R-sulfoxide [periplasm] -> ADP [cytosol] + H+ [cytosol] + L-methionine-R-sulfoxide [cytosol] + phosphate [cytosol]

745. L-Methionine Sulfoxide diffusion extracellular to periplasm
   L-Methionine Sulfoxide [extracellular space] <-> L-Methionine Sulfoxide [periplasm]

746. L-methionine S-oxide transport via ABC system, periplasmatic
   ATP [cytosol] + H2O [cytosol] + L-Methionine Sulfoxide [periplasm] -> ADP [cytosol] + H+ [cytosol] + L-Methionine Sulfoxide [cytosol] + phosphate [cytosol]

747. D-Methionine diffusion extracellular to periplasm
   D-Methionine [extracellular space] <-> D-Methionine [periplasm]

748. D-methionine transport via ABC system, periplasmatic
   ATP [cytosol] + H2O [cytosol] + D-Methionine [periplasm] -> ADP [cytosol] + H+ [cytosol] + D-Methionine [cytosol] + phosphate [cytosol]

749. L-methionine diffusion extracellular to periplasm
   L-methionine [extracellular space] <-> L-methionine [periplasm]

750. magnesium diffusion extracellular to periplasm
   magnesium [extracellular space] <-> magnesium [periplasm]

751. magnesium transport via ABC system, periplasmatic
   ATP [cytosol] + H2O [cytosol] + magnesium [periplasm] -> ADP [cytosol] + H+ [cytosol] + magnesium [cytosol] + phosphate [cytosol]

752. magnesium transport in/out via permease (no H+), periplasmatic
   magnesium [cytosol] <-> magnesium [periplasm]

753. Misonidazole Glucuronide diffusion extracellular to periplasm
   Misonidazole Glucuronide [extracellular space] <-> Misonidazole Glucuronide [periplasm]

754. Glucuronate transport in via proton symport Misonidazole Glucuronide, periplasmatic
   H+ [periplasm] + Misonidazole Glucuronide [periplasm] -> H+ [cytosol] + Misonidazole Glucuronide [cytosol]

755. beta-glucuronidase reaction product export Misonidazole, periplasmatic
   Misonidazole [cytosol] -> Misonidazole [periplasm]

756. Misonidazole diffusion extracellular to periplasm
   Misonidazole [extracellular space] <-> Misonidazole [periplasm]

757. Menaquinone Secretion/ Uptake (Menaquinone 8), periplasmatic
   Menaquinone 8 [cytosol] <-> Menaquinone 8 [periplasm]

758. Menaquinone 8 diffusion extracellular to periplasm
   Menaquinone 8 [extracellular space] <-> Menaquinone 8 [periplasm]

759. Mn2+ diffusion extracellular to periplasm
   Mn2+ [extracellular space] <-> Mn2+ [periplasm]

760. manganese transport in via proton symport, periplasmatic
   H+ [periplasm] + Mn2+ [periplasm] -> H+ [cytosol] + Mn2+ [cytosol]

761. D-Mannitol diffusion extracellular to periplasm
   D-Mannitol [extracellular space] <-> D-Mannitol [periplasm]

762. mannitol transport via PEP:Pyr PTS, periplasmatic
   D-Mannitol [periplasm] + Phosphoenolpyruvate [cytosol] -> D-Mannitol 1-phosphate [cytosol] + Pyruvate [cytosol]

763. 3-(n-Morpholino)Propanesulfonic Acid diffusion extracellular to periplasm
   3-(n-Morpholino)Propanesulfonic Acid [extracellular space] <-> 3-(n-Morpholino)Propanesulfonic Acid [periplasm]

764. MOPS transport via ABC system, periplasmatic
   ATP [cytosol] + H2O [cytosol] + 3-(n-Morpholino)Propanesulfonic Acid [periplasm] -> ADP [cytosol] + H+ [cytosol] + 3-(n-Morpholino)Propanesulfonic Acid [cytosol] + phosphate [cytosol]

765. Menaquinone 7 secretion, periplasmatic
   Menaquinone 7 [cytosol] -> Menaquinone 7 [periplasm]

766. Menaquinone 7 diffusion extracellular to periplasm
   Menaquinone 7 [extracellular space] <-> Menaquinone 7 [periplasm]

767. Morphine 3-Glucuronide diffusion extracellular to periplasm
   Morphine 3-Glucuronide [extracellular space] <-> Morphine 3-Glucuronide [periplasm]

768. Glucuronate transport in via proton symport Morphine 3-Glucuronide, periplasmatic
   H+ [periplasm] + Morphine 3-Glucuronide [periplasm] -> H+ [cytosol] + Morphine 3-Glucuronide [cytosol]

769. Morphine 6-Glucuronide diffusion extracellular to periplasm
   Morphine 6-Glucuronide [extracellular space] <-> Morphine 6-Glucuronide [periplasm]

770. Glucuronate transport in via proton symport Morphine 6-Glucuronide, periplasmatic
   H+ [periplasm] + Morphine 6-Glucuronide [periplasm] -> H+ [cytosol] + Morphine 6-Glucuronide [cytosol]

771. beta-glucuronidase reaction product export Morphine, periplasmatic
   Morphine [cytosol] -> Morphine [periplasm]

772. Morphine diffusion extracellular to periplasm
   Morphine [extracellular space] <-> Morphine [periplasm]

773. methanesulfonate diffusion extracellular to periplasm
   methanesulfonate [extracellular space] <-> methanesulfonate [periplasm]

774. methanesulfonate transport via ABC system (periplasm), periplasmatic
   ATP [cytosol] + H2O [cytosol] + methanesulfonate [periplasm] -> ADP [cytosol] + H+ [cytosol] + methanesulfonate [cytosol] + phosphate [cytosol]

775. Transport of Thf, Extracellular , periplasmatic
   5-Methyltetrahydrofolate [cytosol] -> 5-Methyltetrahydrofolate [periplasm]

776. Metronidazole Beta-D-Glucuronide diffusion extracellular to periplasm
   Metronidazole Beta-D-Glucuronide [extracellular space] <-> Metronidazole Beta-D-Glucuronide [periplasm]

777. Glucuronate transport in via proton symport Metronidazole Beta-D-Glucuronide, periplasmatic
   H+ [periplasm] + Metronidazole Beta-D-Glucuronide [periplasm] -> H+ [cytosol] + Metronidazole Beta-D-Glucuronide [cytosol]

778. beta-glucuronidase reaction product export Metronidazole, periplasmatic
   Metronidazole [cytosol] -> Metronidazole [periplasm]

779. Metronidazole diffusion extracellular to periplasm
   Metronidazole [extracellular space] <-> Metronidazole [periplasm]

780. Sodium diffusion extracellular to periplasm
   Sodium [extracellular space] <-> Sodium [periplasm]

781. Nicotinic acid transport by proton symport reversible, periplasmatic
   H+ [cytosol] + Nicotinate [cytosol] <-> H+ [periplasm] + Nicotinate [periplasm]

782. Nicotinate diffusion extracellular to periplasm
   Nicotinate [extracellular space] <-> Nicotinate [periplasm]

783. Sodium Proton Antiporter (H:Na Is 1:1), periplasmatic
   H+ [periplasm] + Sodium [cytosol] <-> H+ [cytosol] + Sodium [periplasm]

784. Nicotinamide transport by proton symport reversible, periplasmatic
   H+ [cytosol] + Nicotinamide [cytosol] <-> H+ [periplasm] + Nicotinamide [periplasm]

785. Nicotinamide diffusion extracellular to periplasm
   Nicotinamide [extracellular space] <-> Nicotinamide [periplasm]

786. Nitrosochloramphenicol diffusion extracellular to periplasm
   Nitrosochloramphenicol [extracellular space] <-> Nitrosochloramphenicol [periplasm]

787. Transport of Ammonium ion, periplasmatic
   Ammonium [periplasm] <-> Ammonium [cytosol]

788. Ammonium diffusion extracellular to periplasm
   Ammonium [extracellular space] <-> Ammonium [periplasm]

789. NMN diffusion extracellular to periplasm
   NMN [extracellular space] <-> NMN [periplasm]

790. NMN permease, periplasmatic
   NMN [periplasm] -> NMN [cytosol]

791. Nitrite diffusion extracellular to periplasm
   Nitrite [extracellular space] <-> Nitrite [periplasm]

792. nitrite transport in via proton symport, irreversible, periplasmatic
   H+ [periplasm] + Nitrite [periplasm] -> H+ [cytosol] + Nitrite [cytosol]

793. nitrate transport in via nitrite antiport, periplasmatic
   Nitrite [cytosol] + Nitrate [periplasm] -> Nitrite [periplasm] + Nitrate [cytosol]

794. Nitrate diffusion extracellular to periplasm
   Nitrate [extracellular space] <-> Nitrate [periplasm]

795. nitrate transport via ABC system, periplasmatic, EC 3.6.3.26
   ATP [cytosol] + H2O [cytosol] + Nitrate [periplasm] -> ADP [cytosol] + H+ [cytosol] + Nitrate [cytosol] + phosphate [cytosol]

796. nitrate transport in via proton symport, periplasmatic
   H+ [periplasm] + Nitrate [periplasm] -> H+ [cytosol] + Nitrate [cytosol]

797. Nisoldipine (M5) Glucuronide diffusion extracellular to periplasm
   Nisoldipine (M5) Glucuronide [extracellular space] <-> Nisoldipine (M5) Glucuronide [periplasm]

798. Glucuronate transport in via proton symport Nisoldipine (M5) Glucuronide, periplasmatic
   H+ [periplasm] + Nisoldipine (M5) Glucuronide [periplasm] -> H+ [cytosol] + Nisoldipine (M5) Glucuronide [cytosol]

799. beta-glucuronidase reaction product export Nisoldipine (M5), periplasmatic
   Nisoldipine (M5) [cytosol] -> Nisoldipine (M5) [periplasm]

800. Nisoldipine (M5) diffusion extracellular to periplasm
   Nisoldipine (M5) [extracellular space] <-> Nisoldipine (M5) [periplasm]

801. Norverapamil Glucuronide diffusion extracellular to periplasm
   Norverapamil Glucuronide [extracellular space] <-> Norverapamil Glucuronide [periplasm]

802. Glucuronate transport in via proton symport Norverapamil Glucuronide, periplasmatic
   H+ [periplasm] + Norverapamil Glucuronide [periplasm] -> H+ [cytosol] + Norverapamil Glucuronide [cytosol]

803. Norverapamil diffusion extracellular to periplasm
   Norverapamil [extracellular space] <-> Norverapamil [periplasm]

804. Nitrazepam, Benzalin, Neozepam diffusion extracellular to periplasm
   Nitrazepam, Benzalin, Neozepam [extracellular space] <-> Nitrazepam, Benzalin, Neozepam [periplasm]

805. N-Hydroxylated Phenacetin Glucuronide diffusion extracellular to periplasm
   N-Hydroxylated Phenacetin Glucuronide [extracellular space] <-> N-Hydroxylated Phenacetin Glucuronide [periplasm]

806. Glucuronate transport in via proton symport N-Hydroxylated Phenacetin Glucuronide, periplasmatic
   N-Hydroxylated Phenacetin Glucuronide [periplasm] + H+ [periplasm] -> N-Hydroxylated Phenacetin Glucuronide [cytosol] + H+ [cytosol]

807. beta-glucuronidase reaction product export N-Hydroxylated Phenacetin, periplasmatic
   N-Hydroxylated Phenacetin [cytosol] -> N-Hydroxylated Phenacetin [periplasm]

808. N-Hydroxylated Phenacetin diffusion extracellular to periplasm
   N-Hydroxylated Phenacetin [extracellular space] <-> N-Hydroxylated Phenacetin [periplasm]

809. O2 transport in via diffusion, periplasmatic
   O2 [periplasm] -> O2 [cytosol]

810. O2 diffusion extracellular to periplasm
   O2 [extracellular space] <-> O2 [periplasm]

811. octadecanoate (n-C18:0) diffusion extracellular to periplasm
   octadecanoate (n-C18:0) [extracellular space] <-> octadecanoate (n-C18:0) [periplasm]

812. Octadecanoate transport via proton symport, periplasmatic
   H+ [periplasm] + octadecanoate (n-C18:0) [periplasm] -> H+ [cytosol] + octadecanoate (n-C18:0) [cytosol]

813. O-Desmethylepigalantamine Glucuronide diffusion extracellular to periplasm
   O-Desmethylepigalantamine Glucuronide [extracellular space] <-> O-Desmethylepigalantamine Glucuronide [periplasm]

814. Glucuronate transport in via proton symport O-Desmethylepigalantamine Glucuronide, periplasmatic
   H+ [periplasm] + O-Desmethylepigalantamine Glucuronide [periplasm] -> H+ [cytosol] + O-Desmethylepigalantamine Glucuronide [cytosol]

815. beta-glucuronidase reaction product export O-Desmethylepigalantamine, periplasmatic
   O-Desmethylepigalantamine [cytosol] -> O-Desmethylepigalantamine [periplasm]

816. O-Desmethylepigalantamine diffusion extracellular to periplasm
   O-Desmethylepigalantamine [extracellular space] <-> O-Desmethylepigalantamine [periplasm]

817. O-Desmethylgalantamine Glucuronide diffusion extracellular to periplasm
   O-Desmethylgalantamine Glucuronide [extracellular space] <-> O-Desmethylgalantamine Glucuronide [periplasm]

818. Glucuronate transport in via proton symport O-Desmethylgalantamine Glucuronide, periplasmatic
   H+ [periplasm] + O-Desmethylgalantamine Glucuronide [periplasm] -> H+ [cytosol] + O-Desmethylgalantamine Glucuronide [cytosol]

819. beta-glucuronidase reaction product export O-Desmethylgalantamine, periplasmatic
   O-Desmethylgalantamine [cytosol] -> O-Desmethylgalantamine [periplasm]

820. O-Desmethylgalantamine diffusion extracellular to periplasm
   O-Desmethylgalantamine [extracellular space] <-> O-Desmethylgalantamine [periplasm]

821. Etravarine Monohydroxylated Glucuronide (M7) diffusion extracellular to periplasm
   Etravarine Monohydroxylated Glucuronide (M7) [extracellular space] <-> Etravarine Monohydroxylated Glucuronide (M7) [periplasm]

822. Glucuronate transport in via proton symport Etravarine Monohydroxylated Glucuronide (M7), periplasmatic
   H+ [periplasm] + Etravarine Monohydroxylated Glucuronide (M7) [periplasm] -> H+ [cytosol] + Etravarine Monohydroxylated Glucuronide (M7) [cytosol]

823. beta-glucuronidase reaction product export Etravarine Monohydroxylated (M1  M2  M3), periplasmatic
   Etravarine Monohydroxylated (M1, M2, M3) [cytosol] -> Etravarine Monohydroxylated (M1, M2, M3) [periplasm]

824. Etravarine Monohydroxylated (M1, M2, M3) diffusion extracellular to periplasm
   Etravarine Monohydroxylated (M1, M2, M3) [extracellular space] <-> Etravarine Monohydroxylated (M1, M2, M3) [periplasm]

825. Phenobarbital O-Glucuronide diffusion extracellular to periplasm
   Phenobarbital O-Glucuronide [extracellular space] <-> Phenobarbital O-Glucuronide [periplasm]

826. Glucuronate transport in via proton symport Phenobarbital O-Glucuronide, periplasmatic
   H+ [periplasm] + Phenobarbital O-Glucuronide [periplasm] -> H+ [cytosol] + Phenobarbital O-Glucuronide [cytosol]

827. beta-glucuronidase reaction product export P-Hydroxyphenobarbital, periplasmatic
   P-Hydroxyphenobarbital [cytosol] -> P-Hydroxyphenobarbital [periplasm]

828. P-Hydroxyphenobarbital diffusion extracellular to periplasm
   P-Hydroxyphenobarbital [extracellular space] <-> P-Hydroxyphenobarbital [periplasm]

829. Oxalate secretion by diffusion, periplasmatic
   oxalate(2-) [cytosol] -> oxalate(2-) [periplasm]

830. oxalate(2-) diffusion extracellular to periplasm
   oxalate(2-) [extracellular space] <-> oxalate(2-) [periplasm]

831. phenylacetate diffusion extracellular to periplasm
   phenylacetate [extracellular space] <-> phenylacetate [periplasm]

832. phenylacetate transport in via proton symporter, periplasmatic
   H+ [periplasm] + phenylacetate [periplasm] <-> H+ [cytosol] + phenylacetate [cytosol]

833. Lead diffusion extracellular to periplasm
   Lead [extracellular space] <-> Lead [periplasm]

834. Lead (Pb+2) ABC transporter, periplasmatic
   ATP [cytosol] + H2O [cytosol] + Lead [cytosol] -> ADP [cytosol] + H+ [cytosol] + Lead [periplasm] + phosphate [cytosol]

835. p-Cresol diffusion extracellular to periplasm
   p-Cresol [extracellular space] <-> p-Cresol [periplasm]

836. p-cresol transport via proton symport, periplasmatic
   H+ [periplasm] + p-Cresol [periplasm] <-> H+ [cytosol] + p-Cresol [cytosol]

837. Protoheme diffusion extracellular to periplasm
   Protoheme [extracellular space] <-> Protoheme [periplasm]

838. Heme transport via ABC system, periplasmatic
   ATP [cytosol] + H2O [cytosol] + Protoheme [periplasm] -> ADP [cytosol] + H+ [cytosol] + Protoheme [cytosol] + phosphate [cytosol]

839. L-phenylalanine diffusion extracellular to periplasm
   L-phenylalanine [extracellular space] <-> L-phenylalanine [periplasm]

840. L-phenylalanine transport via proton symport, periplasmatic
   H+ [periplasm] + L-phenylalanine [periplasm] -> H+ [cytosol] + L-phenylalanine [cytosol]

841. Transport of L-Phenylalanine  via Diffusion, periplasmatic
   L-phenylalanine [periplasm] <-> L-phenylalanine [cytosol]

842. 3-(3-Hydroxyphenyl)Propionate Glucuronide diffusion extracellular to periplasm
   3-(3-Hydroxyphenyl)Propionate Glucuronide [extracellular space] <-> 3-(3-Hydroxyphenyl)Propionate Glucuronide [periplasm]

843. Glucuronate transport in via proton symport 3-(3-Hydroxyphenyl)Propionate Glucuronide, periplasmatic
   H+ [periplasm] + 3-(3-Hydroxyphenyl)Propionate Glucuronide [periplasm] -> H+ [cytosol] + 3-(3-Hydroxyphenyl)Propionate Glucuronide [cytosol]

844. beta-glucuronidase reaction product export 3-(3-hydroxyphenyl)propionate, periplasmatic
   p-hydroxyphenylpropionic acid [cytosol] -> p-hydroxyphenylpropionic acid [periplasm]

845. p-hydroxyphenylpropionic acid diffusion extracellular to periplasm
   p-hydroxyphenylpropionic acid [extracellular space] <-> p-hydroxyphenylpropionic acid [periplasm]

846. Phenacetin Glucuronide diffusion extracellular to periplasm
   Phenacetin Glucuronide [extracellular space] <-> Phenacetin Glucuronide [periplasm]

847. Glucuronate transport in via proton symport Phenacetin Glucuronide, periplasmatic
   H+ [periplasm] + Phenacetin Glucuronide [periplasm] -> H+ [cytosol] + Phenacetin Glucuronide [cytosol]

848. Pimelate diffusion extracellular to periplasm
   Pimelate [extracellular space] <-> Pimelate [periplasm]

849. pimelate transport via diffusion, reversible, periplasmatic
   Pimelate [periplasm] <-> Pimelate [cytosol]

850. phosphate transport via ABC system, periplasmatic
   ATP [cytosol] + H2O [cytosol] + phosphate [periplasm] -> ADP [cytosol] + H+ [cytosol] + 2 phosphate [cytosol]

851. PIt6b irreversible, periplasmatic
   H+ [periplasm] + phosphate [periplasm] -> H+ [cytosol] + phosphate [cytosol]

852. PIt7ir, periplasmatic
   3 Sodium [periplasm] + phosphate [periplasm] -> 3 Sodium [cytosol] + phosphate [cytosol]

853. hydrogenphosphate diffusion extracellular to periplasm
   phosphate [extracellular space] <-> phosphate [periplasm]

854. (R)-Pantothenate diffusion extracellular to periplasm
   (R)-Pantothenate [extracellular space] <-> (R)-Pantothenate [periplasm]

855. Pantothenate sodium symporter, periplasmatic
   Sodium [periplasm] + (R)-Pantothenate [periplasm] -> Sodium [cytosol] + (R)-Pantothenate [cytosol]

856. Propionate transport via proton symport reversible, periplasmatic
   H+ [cytosol] + Propionate [cytosol] <-> H+ [periplasm] + Propionate [periplasm]

857. propionate diffusion extracellular to periplasm
   Propionate [extracellular space] <-> Propionate [periplasm]

858. Diphosphate exporter, periplasmatic
   Diphosphate [cytosol] -> Diphosphate [periplasm]

859. Diphosphate diffusion extracellular to periplasm
   Diphosphate [extracellular space] <-> Diphosphate [periplasm]

860. Phenylpropanoate diffusion extracellular to periplasm
   Phenylpropanoate [extracellular space] <-> Phenylpropanoate [periplasm]

861. 3-phenylpropionate transport via proton symport, reversible, periplasmatic
   H+ [periplasm] + Phenylpropanoate [periplasm] <-> H+ [cytosol] + Phenylpropanoate [cytosol]

862. Probenecid Acyl Beta-D-Glucuronide diffusion extracellular to periplasm
   Probenecid Acyl Beta-D-Glucuronide [extracellular space] <-> Probenecid Acyl Beta-D-Glucuronide [periplasm]

863. Glucuronate transport in via proton symport Probenecid Acyl Beta-D-Glucuronide, periplasmatic
   H+ [periplasm] + Probenecid Acyl Beta-D-Glucuronide [periplasm] -> H+ [cytosol] + Probenecid Acyl Beta-D-Glucuronide [cytosol]

864. beta-glucuronidase reaction product export Probenecid, periplasmatic
   Probenecid [cytosol] -> Probenecid [periplasm]

865. Probenecid diffusion extracellular to periplasm
   Probenecid [extracellular space] <-> Probenecid [periplasm]

866. Prontosil Glucuronide diffusion extracellular to periplasm
   Prontosil Glucuronide [extracellular space] <-> Prontosil Glucuronide [periplasm]

867. Glucuronate transport in via proton symport Prontosil Glucuronide, periplasmatic
   H+ [periplasm] + Prontosil Glucuronide [periplasm] -> H+ [cytosol] + Prontosil Glucuronide [cytosol]

868. beta-glucuronidase reaction product export Prontosil, periplasmatic
   Prontosil [cytosol] -> Prontosil [periplasm]

869. Prontosil diffusion extracellular to periplasm
   Prontosil [extracellular space] <-> Prontosil [periplasm]

870. Propranolol Glucuronide diffusion extracellular to periplasm
   Propranolol Glucuronide [extracellular space] <-> Propranolol Glucuronide [periplasm]

871. Glucuronate transport in via proton symport Propranolol Glucuronide, periplasmatic
   H+ [periplasm] + Propranolol Glucuronide [periplasm] -> H+ [cytosol] + Propranolol Glucuronide [cytosol]

872. beta-glucuronidase reaction product export Propranolol, periplasmatic
   Propranolol [cytosol] -> Propranolol [periplasm]

873. Propranolol diffusion extracellular to periplasm
   Propranolol [extracellular space] <-> Propranolol [periplasm]

874. L-proline diffusion extracellular to periplasm
   L-proline [extracellular space] <-> L-proline [periplasm]

875. Transport of Proline via Pat4, periplasmatic
   L-proline [periplasm] <-> L-proline [cytosol]

876. L-proline transport via ABC system, periplasmatic
   ATP [cytosol] + H2O [cytosol] + L-proline [periplasm] -> ADP [cytosol] + H+ [cytosol] + phosphate [cytosol] + L-proline [cytosol]

877. L proline transport in via proton symport, periplasmatic
   H+ [periplasm] + L-proline [periplasm] -> H+ [cytosol] + L-proline [cytosol]

878. Na+/Proline-L Symporter, periplasmatic
   Sodium [periplasm] + L-proline [periplasm] -> Sodium [cytosol] + L-proline [cytosol]

879. Paroxetine Mii Glucuronide diffusion extracellular to periplasm
   Paroxetine Mii Glucuronide [extracellular space] <-> Paroxetine Mii Glucuronide [periplasm]

880. Glucuronate transport in via proton symport Paroxetine Mii Glucuronide, periplasmatic
   H+ [periplasm] + Paroxetine Mii Glucuronide [periplasm] -> H+ [cytosol] + Paroxetine Mii Glucuronide [cytosol]

881. beta-glucuronidase reaction product export Paroxetine Mii, periplasmatic
   Paroxetine Mii [cytosol] -> Paroxetine Mii [periplasm]

882. Paroxetine Mii diffusion extracellular to periplasm
   Paroxetine Mii [extracellular space] <-> Paroxetine Mii [periplasm]

883. Paroxetine Mi Glucuronide diffusion extracellular to periplasm
   Paroxetine Mi Glucuronide [extracellular space] <-> Paroxetine Mi Glucuronide [periplasm]

884. Glucuronate transport in via proton symport Paroxetine Mi Glucuronide, periplasmatic
   H+ [periplasm] + Paroxetine Mi Glucuronide [periplasm] -> H+ [cytosol] + Paroxetine Mi Glucuronide [cytosol]

885. beta-glucuronidase reaction product export Paroxetine Mi, periplasmatic
   Paroxetine Mi [cytosol] -> Paroxetine Mi [periplasm]

886. Paroxetine Mi diffusion extracellular to periplasm
   Paroxetine Mi [extracellular space] <-> Paroxetine Mi [periplasm]

887. pitavastatin-glucuronide diffusion extracellular to periplasm
   pitavastatin-glucuronide [extracellular space] <-> pitavastatin-glucuronide [periplasm]

888. Glucuronate transport in via proton symport pitavastatin-glucuronide, periplasmatic
   H+ [periplasm] + pitavastatin-glucuronide [periplasm] -> H+ [cytosol] + pitavastatin-glucuronide [cytosol]

889. beta-glucuronidase reaction product export pitavastatin, periplasmatic
   pitavastatin [cytosol] -> pitavastatin [periplasm]

890. pitavastatin diffusion extracellular to periplasm
   pitavastatin [extracellular space] <-> pitavastatin [periplasm]

891. pravastatin glucuronide diffusion extracellular to periplasm
   pravastatin glucuronide [extracellular space] <-> pravastatin glucuronide [periplasm]

892. Glucuronate transport in via proton symport pravastatin glucuronide, periplasmatic
   H+ [periplasm] + pravastatin glucuronide [periplasm] -> H+ [cytosol] + pravastatin glucuronide [cytosol]

893. beta-glucuronidase reaction product export pravastatin, periplasmatic
   pravastatin [cytosol] -> pravastatin [periplasm]

894. pravastatin diffusion extracellular to periplasm
   pravastatin [extracellular space] <-> pravastatin [periplasm]

895. Pyridoxamine diffusion extracellular to periplasm
   Pyridoxamine [extracellular space] <-> Pyridoxamine [periplasm]

896. Pyridoxamine transport via ECF transporter, periplasmatic
   ATP [cytosol] + H2O [cytosol] + Pyridoxamine [periplasm] -> ADP [cytosol] + H+ [cytosol] + phosphate [cytosol] + Pyridoxamine [cytosol]

897. Pyridoxine diffusion extracellular to periplasm
   Pyridoxine [extracellular space] <-> Pyridoxine [periplasm]

898. Pyridoxine transport via ECF transporter, periplasmatic
   ATP [cytosol] + H2O [cytosol] + Pyridoxine [periplasm] -> ADP [cytosol] + H+ [cytosol] + phosphate [cytosol] + Pyridoxine [cytosol]

899. Pyridoxal diffusion extracellular to periplasm
   Pyridoxal [extracellular space] <-> Pyridoxal [periplasm]

900. Pyridoxal transport via ECF transporter, periplasmatic
   ATP [cytosol] + H2O [cytosol] + Pyridoxal [periplasm] -> ADP [cytosol] + H+ [cytosol] + phosphate [cytosol] + Pyridoxal [cytosol]

901. Lactam N-Glucuronide Of R406 diffusion extracellular to periplasm
   Lactam N-Glucuronide Of R406 [extracellular space] <-> Lactam N-Glucuronide Of R406 [periplasm]

902. Glucuronate transport in via proton symport Lactam N-Glucuronide Of R406, periplasmatic
   H+ [periplasm] + Lactam N-Glucuronide Of R406 [periplasm] -> H+ [cytosol] + Lactam N-Glucuronide Of R406 [cytosol]

903. beta-glucuronidase reaction product export R406, periplasmatic
   R406 [cytosol] -> R406 [periplasm]

904. R406 diffusion extracellular to periplasm
   R406 [extracellular space] <-> R406 [periplasm]

905. Glucuronide R529 diffusion extracellular to periplasm
   Glucuronide R529 [extracellular space] <-> Glucuronide R529 [periplasm]

906. Glucuronate transport in via proton symport Glucuronide R529, periplasmatic
   H+ [periplasm] + Glucuronide R529 [periplasm] -> H+ [cytosol] + Glucuronide R529 [cytosol]

907. beta-glucuronidase reaction product export R529, periplasmatic
   R529 [cytosol] -> R529 [periplasm]

908. R529 diffusion extracellular to periplasm
   R529 [extracellular space] <-> R529 [periplasm]

909. R788 (Fostamatinib) diffusion extracellular to periplasm
   R788 (Fostamatinib) [extracellular space] <-> R788 (Fostamatinib) [periplasm]

910. regorafenib-N-?î?Ö-glucuronide diffusion extracellular to periplasm
   regorafenib-N-ß-glucuronide [extracellular space] <-> regorafenib-N-ß-glucuronide [periplasm]

911. Glucuronate transport in via proton symport regorafenib-glucuronide, periplasmatic
   H+ [periplasm] + regorafenib-N-ß-glucuronide [periplasm] -> H+ [cytosol] + regorafenib-N-ß-glucuronide [cytosol]

912. beta-glucuronidase reaction product export regorafenib, periplasmatic
   Regorafenib [cytosol] -> Regorafenib [periplasm]

913. Regorafenib diffusion extracellular to periplasm
   Regorafenib [extracellular space] <-> Regorafenib [periplasm]

914. Repaglinide Acyl-Beta-D-Glucuronide diffusion extracellular to periplasm
   Repaglinide Acyl-Beta-D-Glucuronide [extracellular space] <-> Repaglinide Acyl-Beta-D-Glucuronide [periplasm]

915. Glucuronate transport in via proton symport Repaglinide Acyl-Beta-D-Glucuronide, periplasmatic
   H+ [periplasm] + Repaglinide Acyl-Beta-D-Glucuronide [periplasm] -> H+ [cytosol] + Repaglinide Acyl-Beta-D-Glucuronide [cytosol]

916. beta-glucuronidase reaction product export Repaglinide, periplasmatic
   Repaglinide [cytosol] -> Repaglinide [periplasm]

917. Repaglinide diffusion extracellular to periplasm
   Repaglinide [extracellular space] <-> Repaglinide [periplasm]

918. Riboflavin diffusion extracellular to periplasm
   Riboflavin [extracellular space] <-> Riboflavin [periplasm]

919. riboflavin transport in via proton symport reversible, periplasmatic
   H+ [periplasm] + Riboflavin [periplasm] <-> H+ [cytosol] + Riboflavin [cytosol]

920. D-ribose diffusion extracellular to periplasm
   D-ribose [extracellular space] <-> D-ribose [periplasm]

921. D-ribose transport via ABC system, periplasmatic, EC 3.6.3.17
   ATP [cytosol] + H2O [cytosol] + D-ribose [periplasm] -> ADP [cytosol] + H+ [cytosol] + phosphate [cytosol] + D-ribose [cytosol]

922. D-ribose transport out via ABC system, periplasmatic
   ATP [cytosol] + H2O [cytosol] + D-ribose [cytosol] -> ADP [cytosol] + H+ [cytosol] + phosphate [cytosol] + D-ribose [periplasm]

923. SKF 104557 Carbamyl Glucuronide diffusion extracellular to periplasm
   SKF 104557 Carbamyl Glucuronide [extracellular space] <-> SKF 104557 Carbamyl Glucuronide [periplasm]

924. Glucuronate transport in via proton symport SKF 104557 Carbamyl Glucuronide, periplasmatic
   H+ [periplasm] + SKF 104557 Carbamyl Glucuronide [periplasm] -> H+ [cytosol] + SKF 104557 Carbamyl Glucuronide [cytosol]